Published model iBsu1103: Reactions with no subsystem (part 3 of 3)
Organism: an organism that the file does not name
412 reactions and 300 genes.

- NADPH + H+ + 12-methyl-3-oxo-tridecanoyl-ACP <-> NADP + 12-methyl-3-hydroxy-tridecanoyl-ACP in the cytosol. 12-methyl-3-oxo-tridecanoyl-ACP:NADP+ oxidoreductase (EC 1.1.1.0), encoded by peg.1593.
- 12-methyl-3-hydroxy-tridecanoyl-ACP <-> H2O + 12-methyl-trans-tridec-2-enoyl-ACP in the cytosol. 12-methyl-3-hydroxy-tridecanoyl-ACP hydro-lyase (EC 4.2.1.0), encoded by peg.3644.
- NADPH + H+ + 12-methyl-trans-tridec-2-enoyl-ACP -> NADP + 12-methyl-tridecanoyl-ACP in the cytosol. 12-methyl-trans-tridec-2-enoyl-ACP:NADP+ oxidoreductase (A-specific) (EC 1.3.1.0), encoded by peg.864.
- H+ + Malonyl-acyl-carrierprotein- + 12-methyl-tridecanoyl-ACP -> CO2 + ACP + 14-methyl-3-oxo-pentadecanoyl-ACP in the cytosol. 12-methyl-tridecanoyl-ACP:malonyl-[acyl-carrier-protein] C-acyltransferase (decarboxylating) (EC 2.3.1.0), encoded by (peg.1134 and peg.1135) or (peg.1017 and peg.1135).
- NADPH + H+ + 14-methyl-3-oxo-pentadecanoyl-ACP <-> NADP + 14-methyl-3-hydroxy-pentadecanoyl-ACP in the cytosol. 14-methyl-3-oxo-pentadecanoyl-ACP:NADP+ oxidoreductase (EC 1.1.1.0), encoded by peg.1593.
- 14-methyl-3-hydroxy-pentadecanoyl-ACP <-> H2O + 14-methyl-trans-pentadec-2-enoyl-ACP in the cytosol. 14-methyl-3-hydroxy-pentadecanoyl-ACP hydro-lyase (EC 4.2.1.0), encoded by peg.3644.
- NADPH + H+ + 14-methyl-trans-pentadec-2-enoyl-ACP -> NADP + 14-methyl-pentadecanoyl-ACP in the cytosol. 14-methyl-trans-pentadec-2-enoyl-ACP:NADP+ oxidoreductase (A-specific) (EC 1.3.1.0), encoded by peg.864.
- NADH + H+ + 14-methyl-trans-pentadec-2-enoyl-ACP -> NAD + 14-methyl-pentadecanoyl-ACP in the cytosol. 14-methyl-trans-pentadec-2-enoyl-ACP:NAD+ oxidoreductase (A-specific) (EC 1.3.1.0), encoded by peg.1173 or peg.2682.
- NADH + H+ + 12-methyl-trans-tridec-2-enoyl-ACP -> NAD + 12-methyl-tridecanoyl-ACP in the cytosol. 12-methyl-trans-tridec-2-enoyl-ACP:NAD+ oxidoreductase (A-specific) (EC 1.3.1.0), encoded by peg.1173 or peg.2682.
- NADPH + H+ + 10-methyl-trans-undec-2-enoyl-ACP -> NADP + 10-methyl-undecanoyl-ACP in the cytosol. 10-methyl-trans-undec-2-enoyl-ACP:NADP+ oxidoreductase (A-specific) (EC 1.3.1.0), encoded by peg.864.
- NADPH + H+ + 8-methyl-trans-non-2-enoyl-ACP -> NADP + 8-methyl-nonanoyl-ACP in the cytosol. 8-methyl-trans-non-2-enoyl-ACP:NADP+ oxidoreductase (A-specific) (EC 1.3.1.0), encoded by peg.864.
- NADPH + H+ + 6-methyl-trans-hept-2-enoyl-ACP -> NADP + 6-methyl-heptanoyl-ACP in the cytosol. 6-methyl-trans-hept-2-enoyl-ACP:NADP+ oxidoreductase (A-specific) (EC 1.3.1.0), encoded by peg.864.
- NADH + H+ + 4-methyl-trans-pent-2-enoyl-ACP -> NAD + 4-methyl-pentanoyl-ACP in the cytosol. 4-methyl-trans-pent-2-enoyl-ACP:NAD+ oxidoreductase (A-specific) (EC 1.3.1.0), encoded by peg.1173 or peg.2682.
- H2O + O2 + D-Alanine -> NH3 + Pyruvate + H2O2 in the cytosol. D-alanine:oxygen oxidoreductase (deaminating) (EC 1.4.3.19, 1.4.3.3), encoded by peg.1168.
- TPP + ALCTT <-> Pyruvate + 2-Hydroxyethyl-ThPP in the cytosol. 2-Acetolactate pyruvate-lyase (carboxylating) (EC 2.2.1.6), encoded by (peg.2833 and peg.2834) or peg.3608.
- 2-Oxobutyrate + 2-Hydroxyethyl-ThPP <-> TPP + 2-Aceto-2-hydroxybutanoate in the cytosol. (S)-2-Aceto-2-hydroxybutanoate pyruvate-lyase (carboxylating) (EC 2.2.1.6), encoded by peg.2833 and peg.2834.
- H2O + XTP -> Phosphate + H+ + XDP in the cytosol. nucleoside-triphosphatase (XTP) (EC 3.6.1.-, 3.6.1.15), encoded by peg.2839.
- Acetyl-CoA + Maltose -> CoA + Acetyl-maltose in the cytosol. Acetyl-CoA:maltose O-acetyltransferase (EC 2.3.1.79), encoded by peg.4091.
- H2O + LACT <-> D-Glucose + Galactose in the cytosol. Lactose galactohydrolase (EC 3.2.1.108, 3.2.1.23), encoded by peg.3419 or peg.708.
- H2O + Brachiose <-> 2 D-Glucose in the cytosol. Isomaltose 6-alpha-D-glucanohydrolase (EC 3.2.1.10), encoded by peg.285 or peg.3462.
- H2O + alpha-Methyl-D-glucoside <-> D-Glucose + Methanol in the cytosol. beta-glucosidase (methyl-alpha-D-glucoside) (EC 3.2.1.21), encoded by peg.3931 or peg.342.
- H2O + beta-Methylglucoside <-> D-Glucose + Methanol in the cytosol. beta-glucosidase (EC 3.2.1.21), encoded by peg.3931 or peg.342.
- H2O + cellobiose 6-phoshate <-> D-Glucose + D-glucose-6-phosphate in the cytosol. 6-Phospho-beta-D-glucosyl-(1,4)-D-gluxose glucohydrolase (EC 3.2.1.86), encoded by peg.3861 or peg.4017.
- H2O + Fructoselysine 6-phosphate <-> L-Lysine + D-glucose-6-phosphate in the cytosol. rxn11511 (EC 3.5.-.-), encoded by peg.3267.
- 0.4928 L-Glutamate + 0.7723 Glycine + 0.5051 L-Alanine + 0.6114 L-Lysine + 0.2801 L-Aspartate + 0.3653 L-Arginine + 0.4928 L-Glutamine + 0.4091 L-Serine + 0.2145 L-Methionine + 0.1028 L-Tryptophan + 0.3329 L-Phenylalanine + 0.2097 L-Tyrosine + 0.1073 L-Cysteine + 0.6555 L-Leucine + 0.1546 L-Histidine + 0.3041 L-Proline + 0.2801 L-Asparagine + 0.5807 L-Valine + 0.3526 L-Threonine + 0.5107 L-Isoleucine <-> Protein in the cytosol. Protein synthesis (B. subtilis), encoded by (peg.103 and peg.119 and peg.116 and peg.117 and peg.128 and peg.131 and peg.4056 and peg.104 and peg.105 and peg.149 and peg.126 and peg.135 and peg.123 and peg.144 and peg.132 and peg.1606 and peg.2888 and peg.2799 and peg.121 and peg.118 and peg.127 and peg.2797 and peg.1584 and peg.124 and peg.134 and peg.3714 and peg.1510 and peg.2494 and peg.99 and peg.4112 and peg.2889 and peg.140 and peg.1652 and peg.122 and peg.2969 and peg.133 and peg.4097 and peg.111 and peg.130 and peg.150 and peg.115 and peg.142 and peg.110 and peg.141 and peg.129 and peg.1671 and peg.1601 and peg.125 and peg.4095 and peg.120 and peg.2558 and peg.2544 and peg.2743 and peg.3740 and peg.2240 and peg.2758 and peg.94 and peg.92 and peg.2530 and peg.2529 and peg.2759 and peg.1545 and peg.3035 and peg.82 and peg.38 and peg.2867 and peg.2866 and peg.1660 and peg.13 and peg.1143 and peg.2970 and peg.2812 and peg.669 and peg.670 and peg.668 and peg.1575 and peg.67 and peg.3762) or (peg.103 and peg.119 and peg.116 and peg.117 and peg.128 and peg.131 and peg.4056 and peg.104 and peg.105 and peg.149 and peg.126 and peg.135 and peg.123 and peg.144 and peg.132 and peg.1606 and peg.2888 and peg.2799 and peg.121 and peg.118 and peg.127 and peg.2797 and peg.1584 and peg.124 and peg.134 and peg.3714 and peg.1510 and peg.2494 and peg.99 and peg.4112 and peg.2889 and peg.140 and peg.1652 and peg.122 and peg.2969 and peg.133 and peg.4097 and peg.111 and peg.130 and peg.150 and peg.115 and peg.142 and peg.110 and peg.141 and peg.129 and peg.1671 and peg.1601 and peg.125 and peg.4095 and peg.120 and peg.2558 and peg.2544 and peg.2743 and peg.3740 and peg.2240 and peg.2758 and peg.94 and peg.92 and peg.2530 and peg.2529 and peg.2759 and peg.1545 and peg.3035 and peg.82 and peg.38 and peg.2867 and peg.2866 and peg.1660 and peg.13 and peg.1143 and peg.2970 and peg.2812 and peg.669 and peg.670 and peg.668 and peg.1575 and peg.67 and peg.2898).
- H2O + Salicin-6P <-> D-glucose-6-phosphate + Saligenin in the cytosol. Salicin 6-phosphate glucohydrolase, encoded by peg.4017.
- H2O + Arbutin-6P <-> D-glucose-6-phosphate + Quinol in the cytosol. Arbutin 6-phosphate glucohydrolase (EC 3.2.1.86), encoded by peg.4017.
- O2 + flavin_mononucleotide reduced_C17H22N4O9P + Sulfoacetate -> H2O + Glyoxalate + FMN + Sulfite in the cytosol. FMNH2-dependent monooxygenase (sulfoacetate), encoded by peg.885.
- H2O + NAD + Glyoxalate <-> NADH + 2 H+ + Oxalate in the cytosol. aldehyde dehydrogenase (glyoxylate, NAD), encoded by peg.1936 or peg.3888 or peg.3991 or peg.735 or peg.3801.
- H2S2O3 + O-Acetyl-L-serine + trdrd <-> Acetate + Sulfite + L-Cysteine + trdox in the cytosol. cysteine synthase (Thiosulfate) (EC 2.5.1.47, 2.5.1.49), encoded by peg.73 or peg.3000.
- Heme + 2 L-Cysteine <-> Heme C in the cytosol. Heme C synthase, encoded by MANUAL or OPEN or PROBLEM.
- Succinate + H+ + Cystathionine <-> L-Cysteine + O-Succinyl-L-homoserine in the cytosol. O-Succinyl-L-homoserine succinate-lyase (adding cysteine) (EC 2.5.1.48), encoded by peg.1188.
- trdrd + L-methionine R-oxide <-> H2O + L-Methionine + trdox in the cytosol. L-methionine R-oxide reductase (trdrd), encoded by peg.2174.
- ATP + Glycine + L-Methionine <-> ADP + Phosphate + H+ + Gly-Met in the cytosol. L-amino acid ligase (Gly-Met), encoded by GROWMATCH.
- H2O + GA2 <-> N-Acetyl-D-chondrosamine + LacCer in the cytosol. beta-D-Galactosyl-1,4-beta-D-glucosylceramide (EC 3.2.1.52), encoded by peg.3585.
- H2O [cytosol] + ATP [cytosol] + 2 Citrate [extracellular] + fe3 [extracellular] -> ADP [cytosol] + Phosphate [cytosol] + H+ [cytosol] + 2 Citrate [cytosol] + fe3 [cytosol]. iron (III) dicitrate transport via ABC system, encoded by (peg.844 and peg.845 and peg.846) or peg.3299.
- Citrate <-> Isocitrate in the cytosol. citrate hydro-lyase (EC 4.2.1.3), encoded by peg.1804.
- O2 + 2 Isobutyryl-CoA -> 2 H2O + 2 Methacrylyl-CoA in the cytosol. 2-Methylpropanoyl-CoA:oxygen 2,3-oxidoreductase (EC 1.3.99.2), encoded by peg.2419.
- NAD + D-mannitol-1-phosphate <-> NADH + H+ + D-fructose-6-phosphate in the cytosol. D-Mannitol-1-phosphate:NAD+ 5-oxidoreductase (EC 1.1.1.17), encoded by peg.400.
- D-fructose-6-phosphate -> D-glucose-6-phosphate in the cytosol. D-Glucose-6-phosphate ketol-isomerase (EC 5.3.1.9), encoded by peg.3138.
- ATP + D-Fructose <-> ADP + D-fructose-6-phosphate in the cytosol. ATP:D-fructose 6-phosphotransferase (EC 2.7.1.1, 2.7.1.4), encoded by peg.586 or peg.617.
- D-mannose-6-phosphate <-> D-fructose-6-phosphate in the cytosol. D-Mannose-6-phosphate ketol-isomerase (EC 5.3.1.8), encoded by peg.1203 or peg.3586 or peg.587.
- ATP + H2CO3 + AIR -> ADP + Phosphate + H+ + 5'-Phosphoribosyl-4-carboxy-5-aminoimidazole in the cytosol. NCAIR synthetase and NCAIR mutase, encoded by peg.643 and peg.644.
- NADH + H+ + (2E)-Octenoyl-CoA -> NAD + Octanoyl-CoA in the cytosol. acyl-CoA dehydrogenase (octanoyl-CoA), encoded by peg.3724 or peg.3287 or peg.452.
- H2O + NG,NG-Dimethyl-L-arginine -> Citrulline + (CH3)2NH in the cytosol. NG,NG-Dimethyl-L-arginine dimethylamidohydrolase (EC 3.5.3.18), encoded by peg.1304.
- NADPH + 3 O2 + 2 L-Arginine <-> 2 H2O + NADP + H+ + 2 Citrulline + 2 NO in the cytosol. L-Arginine,NADPH:oxygen oxidoreductase (nitric-oxide-forming) (EC 1.14.13.39), encoded by peg.763.
- NADPH + 2 O2 + 2 NO <-> NADP + H+ + 2 Nitrate in the cytosol. nitric oxide, NADPH2:oxygen oxidoreductase (EC 1.14.12.17), encoded by peg.1306.
- NADH + 2 O2 + 2 NO <-> NAD + H+ + 2 Nitrate in the cytosol. nitric oxide, NAD(P)H2:oxygen oxidoreductase (EC 1.14.12.17), encoded by peg.1306.
- Amylose <-> Glycogen in the cytosol. 1,4-alpha-glucan branching enzyme (EC 2.4.1.18), encoded by peg.3101.
- Phosphate + H+ + Glycogen <-> Glucose-1-phosphate + glycogen(n-1) in the cytosol. cpd00155 phosphorylase, encoded by peg.3097.
- ADPglucose + glycogen(n-1) <-> ADP + Glycogen in the cytosol. glycogen synthase (ADPGlc) (EC 2.4.1.21), encoded by peg.3098.
- D-Fructose -> D-Glucose in the cytosol. xylose isomerase (EC 5.3.1.5), encoded by peg.1764.
- H+ + hexadecanoyl-acp + Malonyl-acyl-carrierprotein- -> CO2 + ACP + 3-Oxooctodecanoyl-ACP in the cytosol. 3-Oxooctodecanoyl-ACP:malonyl-[acyl-carrier-protein] C-acyltransferase (decarboxylating) (EC 2.3.1.0), encoded by (peg.1134 and peg.1135) or (peg.1017 and peg.1135).
- NADPH + H+ + 3-Oxooctodecanoyl-ACP <-> NADP + 3-Hydroxyoctodecanoyl-ACP in the cytosol. 3-Hydroxyoctodecanoyl-ACP:NADP+ oxidoreductase (EC 1.1.1.0), encoded by peg.1593.
- 3-Hydroxyoctodecanoyl-ACP <-> H2O + trans-Octodec-2-enoyl-ACP in the cytosol. trans-Octodec-2-enoyl-ACP hydro-lyase (EC 4.2.1.0), encoded by peg.3644.
- NADPH + H+ + trans-Octodec-2-enoyl-ACP -> NADP + Octodecanoyl-ACP in the cytosol. Octodecanoyl-ACP:NADP+ oxidoreductase (A-specific) (EC 1.3.1.0), encoded by peg.864.
- NADH + H+ + trans-Octodec-2-enoyl-ACP -> NAD + Octodecanoyl-ACP in the cytosol. trans-Octodec-2-enoyl-ACP:NAD+ oxidoreductase (A-specific) (EC 1.3.1.0), encoded by peg.1173 or peg.2682.
- O2 + flavin_mononucleotide reduced_C17H22N4O9P + hexanesulfonate -> H2O + FMN + Sulfite + hexanal in the cytosol. FMN-dependent monooxygenase (hexanesulfonate), encoded by peg.885.
- NADH + H+ + (2E)-Dodecenoyl-CoA -> NAD + Lauroyl-CoA in the cytosol. acyl-CoA dehydrogenase (dodecanoyl-CoA), encoded by peg.3724 or peg.3287 or peg.452.
- H2O + 5-Hydroxyisourate -> CO2 + (S)(+)-Allantoin_C4H6N4O3 in the cytosol. rxn04133, spontaneous (no gene).
- H2O + (S)(+)-Allantoin_C4H6N4O3 <-> H+ + Allantoate in the cytosol. Allantoin amidohydrolase (EC 3.5.2.5), encoded by peg.3247.
- H2O + N-Acetylmuramoyl-Ala <-> L-Alanine + N-Acetyl-D-muramoate in the cytosol. N-Acetylmuramoyl-Ala amidohydrolase (EC 3.5.1.28), encoded by peg.2423 or peg.2573 or peg.2761 or peg.3568 or peg.153 or peg.3115 or peg.2147.
- ATP + CoA + H+ + fa1 -> PPi + AMP + fa1coa in the cytosol. FACOAL140(ISO) (EC 6.2.1.3), encoded by peg.1027 or peg.2859 or peg.1829 or peg.1036 or peg.1720 or peg.417.
- H2O + 1,3-Bisphospho-D-glycerate -> Phosphate + 2 H+ + 3-Phosphoglycerate in the cytosol. 3-Phospho-D-glyceroyl phosphate phosphohydrolase (EC 3.6.1.7), encoded by peg.764.
- NADH + H+ + (2E)-Hexadecenoyl-CoA -> NAD + Palmitoyl-CoA in the cytosol. acyl-CoA dehydrogenase (hexadecanoyl-CoA), encoded by peg.3724 or peg.3287 or peg.452.
- FAD + Choline <-> Betaine aldehyde + FADH2 in the cytosol. choline dehydrogenase (FAD-dependent) (EC 1.1.99.1), encoded by peg.3108.
- NAD + dATP <-> NADP + dADP in the cytosol. NAD kinase (dATP) (EC 2.7.1.23), encoded by peg.1162.
- dATP + GMP <-> GDP + dADP in the cytosol. guanylate kinase (GMP:dATP), encoded by peg.1570.
- H2O + 30 UDP-glucose + 30 UDP-N-acetyl-D-galactosamine <-> 30 UDP + 30 UMP + tcam in the cytosol. TECA4S, encoded by peg.3574 or peg.3575.
- 45 UDPglucuronate + 45 UDP-N-acetyl-D-galactosamine <-> 45 UDP + 45 H+ + 45 UMP + teichuronic acid (GlcA + GalNac, 45 repeating unit) in the cytosol. teichuronic acid (n=45), unlinked, GalNAc-GlcA repeated, encoded by peg.3560 and peg.3561 and peg.3562 and peg.3563 and peg.3565 and peg.3566 and peg.3567.
- 0.0145 tcam + 0.453 Peptidoglycan polymer (n subunits) + 0.016 glycerol teichoic acid (n=45), linked, unsubstituted + 0.0112 glycerol teichoic acid (n=45), linked, D-ala substituted + 0.00808 glycerol teichoic acid (n=45), linked, glucose substituted <-> Cell wall of B. subtilis + 0.48828 Peptidoglycan polymer (n-1 subunits) in the cytosol. Cell wall biosynthesis, encoded by peg.591.
- Prenol-45n teichoic acid-glucose substituted + Peptidoglycan polymer (n-1 subunits) <-> Undecaprenylphosphate + glycerol teichoic acid (n=45), linked, glucose substituted in the cytosol. Teichoic acid (glucose substituted) export (EC 3.6.3.40), encoded by peg.3577 and peg.3578.
- Prenol-45n teichoic acid + Peptidoglycan polymer (n-1 subunits) <-> Undecaprenylphosphate + glycerol teichoic acid (n=45), linked, unsubstituted in the cytosol. Teichoic acid (unsubstituted) export (EC 3.6.3.40), encoded by peg.3577 and peg.3578.
- Prenol-45n teichoic acid-alanine substituted + Peptidoglycan polymer (n-1 subunits) <-> Undecaprenylphosphate + glycerol teichoic acid (n=45), linked, D-ala substituted in the cytosol. Teichoic acid (D-alanine substituted) export (EC 3.6.3.40), encoded by peg.3577 and peg.3578.
- Undecaprenyl-diphospho-N-acetylmuramoyl--N-acetylglucosamine-L-ala-D-glu-meso-2-6-diaminopimeloyl-D-ala-D-ala + Peptidoglycan polymer (n-1 subunits) <-> Bactoprenyl diphosphate + Peptidoglycan polymer (n subunits) in the cytosol. Peptidoglycan subunit synthesis, encoded by peg.2504 or peg.1698.
- 2 H2O + Arabinan <-> 3 L-Arabinose in the cytosol. alpha-N-arabinofuranosidase (EC 3.2.1.55), encoded by peg.2875 or peg.2854.
- NAD + TTP <-> NADP + dTDP in the cytosol. NAD kinase (dTTP) (EC 2.7.1.23), encoded by peg.1162.
- H+ + Tartrate -> CO2 + Glycerate in the cytosol. (R,R)-Tartrate carboxy-lyase (EC 4.1.1.73), encoded by peg.401.
- H2O + 5-Hydroxyisourate -> CO2 + (R)-Allantoin in the cytosol. rxn04132, spontaneous (no gene).
- ATP + CoA + H+ + fa4 -> PPi + AMP + fa4coa in the cytosol. FACOAL150(anteiso) (EC 6.2.1.3), encoded by peg.1027 or peg.2859 or peg.1829 or peg.1036 or peg.1720 or peg.417.
- H2O + Glycodeoxycholate <-> Glycine + Deoxycholate in the cytosol. Glycodeoxycholate amidohydrolase (EC 3.5.1.24), encoded by peg.3959.
- H2O + NAD + Aminoacetaldehyde <-> NADH + Glycine + 2 H+ in the cytosol. aldehyde dehydrogenase (aminoacetaldehyde, NAD), encoded by peg.1936 or peg.3888 or peg.3991 or peg.735 or peg.3801.
- ATP + Glycine + L-Glutamine <-> ADP + Phosphate + H+ + Gly-Gln in the cytosol. L-amino acid ligase (gly-gln), encoded by GROWMATCH.
- ATP + CoA + H+ + fa3 -> PPi + AMP + fa3coa in the cytosol. FACOAL150(ISO) (EC 6.2.1.3), encoded by peg.1027 or peg.2859 or peg.1829 or peg.1036 or peg.1720 or peg.417.
- ATP + NH3 + Undecaprenyl-diphospho-N-acetylmuramoyl--N-acetylglucosamine-L-ala-D-glu-meso-2-6-diaminopimeloyl-D-ala-D-ala -> ADP + Phosphate + H+ + Undecaprenyl-diphospho-N-acetylmuramoyl-(N-acetylglucosamine)-L-alanyl-D-glutaminyl-meso-2,6-diaminopimeloyl-D-alanyl-D-alanine in the cytosol. Undecaprenyl-diphospho-N-acetylmuramoyl-(N-acetylglucosamine)- (EC 6.3.1.2), encoded by peg.1750.
- H2O + DKDI -> H+ + DKH in the cytosol. rxn03931 (EC 3.7.1.-), encoded by peg.3978.
- ATP + DKH <-> ADP + DKHP in the cytosol. ATP:5-dehydro-2-deoxy-D-gluconate 6-phosphotransferase, encoded by peg.3979 and peg.3980.
- H+ + ALCTT -> CO2 + ACTN in the cytosol. 2-Acetolactate carboxy-lyase (EC 4.1.1.5), encoded by peg.3607.
- O2 + hemeO <-> H2O + hemeA in the cytosol. Heme A synthase, encoded by peg.1489.
- H2O + S-Ribosylhomocysteine <-> D-Ribose + Homocysteine in the cytosol. S-(5-deoxy-D-ribos-5-yl)-L-homocysteine homocysteine-lyase (EC 4.4.1.21), encoded by MANUAL or OPEN or PROBLEM.
- L-Serine + Homocysteine <-> H2O + Cystathionine in the cytosol. L-Serine hydro-lyase (adding homocysteine) (EC 4.2.1.22), encoded by peg.2729.
- H2O + Cystathionine -> NH3 + Pyruvate + Homocysteine in the cytosol. Cystathionine L-homocysteine-lyase (deaminating) (EC 4.4.1.8), encoded by peg.1189.
- 2 Acetyl-CoA + Spermine -> 2 CoA + 2 H+ + N1,N12-Diacetylspermine in the cytosol. Spermidine acetyltransferase (spermine) (EC 2.3.1.57), encoded by peg.2662.
- 0.5 O2 + Phosphate + 2 H+ + 2-Oxobutyrate -> H2O + CO2 + Propionyl phosphate in the cytosol. rxn00734, spontaneous (no gene).
- ATP + CoA + H+ + fa12 -> PPi + AMP + fa12coa in the cytosol. FACOAL170(anteiso) (EC 6.2.1.3), encoded by peg.1027 or peg.2859 or peg.1829 or peg.1036 or peg.1720 or peg.417.
- H2O + UDP-galactose -> UMP + D-Galactose 1-phosphate in the cytosol. UDPgalactose pyrophosphohydrolase (EC 3.6.1.45), encoded by peg.3243.
- H2O + Adenosine 3-5-bisphosphate -> Phosphate + AMP + H+ in the cytosol. Adenosine 3',5'-bisphosphate 3'(2')-phosphohydrolase (EC 3.1.3.7), encoded by MANUAL or OPEN or PROBLEM.
- H2O + UDPglucuronate -> UMP + D-Glucuronate 1-phosphate in the cytosol. UDP-D-glucuronate pyrophosphohydrolase (periplasm) (EC 3.6.1.45), encoded by peg.3243.
- Phosphate + H+ + Nebularine <-> Purine + Ribose 1-phosphate in the cytosol. Purine nucleoside:orthophosphate ribosyltransferase (EC 2.4.2.1), encoded by peg.1967 or peg.2354.
- NADH + H+ + (2E)-Tetradecenoyl-CoA -> NAD + Myristoyl-CoA in the cytosol. acyl-CoA dehydrogenase (tetradecanoyl-CoA), encoded by peg.3724 or peg.3287 or peg.452.
- NAD + GTP <-> NADP + GDP in the cytosol. NAD kinase (GTP) (EC 2.7.1.23), encoded by peg.1162.
- O2 + Taurine + flavin_mononucleotide reduced_C17H22N4O9P -> H2O + FMN + Sulfite + Aminoacetaldehyde in the cytosol. FMN-dependent monooxygenase (taurine) (EC 1.14.14.5), encoded by peg.885.
- NADH + H+ + Menaquinone 7 -> NAD + mql7 in the cytosol. NADH dehydrogenase (Menaquinone 7 & cpd00418 proton) (EC 1.6.5.2, 1.6.5.3), encoded by peg.1230 or peg.3216 or peg.3226.
- NADP + Protein dithiol <-> NADPH + H+ + Protein disulfide in the cytosol. NADPH:protein-disulfide oxidoreductase (EC 1.8.1.8), encoded by MANUAL or OPEN or PROBLEM.
- NAD + Protein dithiol <-> NADH + H+ + Protein disulfide in the cytosol. NADH:protein-disulfide oxidoreductase (EC 1.8.1.8), encoded by MANUAL or OPEN or PROBLEM.
- 2 GSH + 2 H+ + Arsenate <-> H2O + Oxidized glutathione + Arsenite in the cytosol. arsenate reductase, encoded by peg.1151 or peg.2481 or peg.2580 or peg.3286.
- ATP + NH3 + Undecaprenyl-diphospho-N-acetylmuramoyl-(N-acetylglucosamine)-L-alanyl-D-glutamyl-L-lysyl-D-alanyl-D-alanine -> ADP + Phosphate + H+ + Undecaprenyl-diphospho-N-acetylmuramoyl-(N-acetylglucosamine)-L-alanyl-D-glutaminyl-L-lysyl-D-alanyl-D-alanine in the cytosol. Undecaprenyl-diphospho-N-acetylmuramoyl-(N-acetylglucosamine)- (EC 6.3.1.2), encoded by peg.1750.
- NAD + 3-Hydroxyisobutyrate <-> NADH + H+ + 3-Oxo-2-methylpropanoate in the cytosol. 3-Hydroxy-2-methylpropanoate:NAD+ oxidoreductase (EC 1.1.1.31), encoded by peg.799.
- NAD + CoA + 3-Oxo-2-methylpropanoate <-> NADH + CO2 + Propionyl-CoA in the cytosol. 2-Methyl-3-oxopropanoate:NAD+ oxidoreductase (CoA-propanoylating) (EC 1.2.1.27), encoded by peg.3981.
- 2,3-Dihydroxy-3-methylvalerate -> H2O + (R)-2-Oxo-3-methylpentanoate in the cytosol. dihydroxy-acid dehydratase (2,3-dihydroxy-3-methylpentanoate) (EC 4.2.1.9), encoded by peg.2193.
- H2O + UDP-N-acetyl-D-galactosamine -> UMP + N-Acetyl-D-galactosamine 1-phosphate in the cytosol. UDP-N-acetyl-D-galactosamine pyrophosphohydrolase (periplasm) (EC 3.6.1.45), encoded by peg.3243.
- Acetyl-CoA + N-Hydroxyarylamine -> CoA + N-Acetoxyarylamine in the cytosol. Acetyl-CoA:N-hydroxyarylamine O-acetyltransferase (EC 2.3.1.118), encoded by peg.3479.
- H2O + D-O-Phosphoserine -> Phosphate + H+ + D-Serine in the cytosol. D-O-Phosphoserine phosphohydrolase (EC 3.1.3.3), encoded by peg.474.
- NAD + dGTP <-> NADP + dGDP in the cytosol. NAD kinase (dGTP) (EC 2.7.1.23), encoded by peg.1162.
- 0.7706 ATP + 0.9496 GTP + 0.5853 CTP + 0.6331 UTP <-> 2.9386 PPi + mRNA in the cytosol. mRNA synthesis, encoded by peg.143 and peg.107 and peg.108 and peg.2524 and peg.2249 and peg.893 and peg.1595 and peg.4111 and peg.1605 and peg.2752 and peg.4047 and peg.4046 and peg.951 and peg.1663.
- ATP + CoA + H+ + octadecenoate -> PPi + AMP + Octadecenoyl-CoA in the cytosol. fatty-acid--CoA ligase (octadecenoate), encoded by peg.1027 or peg.2859 or peg.1829 or peg.1036 or peg.1720 or peg.417.
- O2 + flavin_mononucleotide reduced_C17H22N4O9P + Isethionate -> H2O + FMN + Sulfite + Glycolaldehyde in the cytosol. FMNH2-dependent monooxygenase (EC 1.14.14.5), encoded by peg.885.
- H2O + dITP -> Phosphate + H+ + dIDP in the cytosol. nucleoside-triphosphatase (dITP) (EC 3.6.1.15), encoded by peg.2839.
- 45 CDPglycerol + N-Acetyl-beta-D-mannosaminyl-1,4-N-acetyl-D- glucosaminyldiphosphoundecaprenol <-> 45 CMP + Prenol-45n teichoic acid in the cytosol. CDP-glycerol:poly(glycerophosphate) glycerophosphotransferase (EC 2.7.8.12), encoded by peg.3583 and peg.3579.
- 45 UDP-glucose + Prenol-45n teichoic acid <-> 45 UDP + Prenol-45n teichoic acid-glucose substituted in the cytosol. Poly(glycerol-phosphate) alpha-glucosyltransferase (EC 2.4.1.52), encoded by peg.3580.
- 45 ATP + 45 D-Alanine + Prenol-45n teichoic acid -> 45 PPi + 45 AMP + Prenol-45n teichoic acid-alanine substituted in the cytosol. D-alanine-poly(phosphoribitol) ligase (EC 6.1.1.13), encoded by peg.3855 and peg.3856 and peg.3857 and peg.3858.
- NADPH + H+ + Riboflavin -> NADP + Reduced riboflavin in the cytosol. reduced-riboflavin:NADP+ oxidoreductase (EC 1.5.1.30, 1.5.1.41), encoded by peg.3816 or peg.783 or peg.387 or peg.566 or peg.548 or peg.1959.
- Isopentenyldiphosphate + pendp -> PPi + all-trans-Hexaprenyl diphosphate in the cytosol. PPTT (EC 2.5.1.-, 2.5.1.33), encoded by peg.2278 and peg.2280.
- Isopentenyldiphosphate + all-trans-Hexaprenyl diphosphate -> PPi + all-trans-Heptaprenyl diphosphate in the cytosol. trans-hexaprenyltranstransferase (EC 2.5.1.-, 2.5.1.30), encoded by peg.2278 and peg.2280.
- NAD + 1-4-Dihydroxy-2-naphthoate + all-trans-Heptaprenyl diphosphate -> NADH + CO2 + PPi + 2dmmq7 in the cytosol. DHNAOT7, encoded by peg.3854.
- NADPH + S-Adenosyl-L-methionine + 2dmmq7 -> NADP + S-Adenosyl-homocysteine + mql7 in the cytosol. AMMQT7, encoded by peg.2279.
- NAD + dCTP <-> NADP + dCDP in the cytosol. NAD kinase (dCTP) (EC 2.7.1.23), encoded by peg.1162.
- APS + trdrd -> AMP + Sulfite + trdox in the cytosol. APSPTi (EC 1.8.4.10), encoded by peg.1559 or peg.1093.
- H2O + UDP-N-acetylglucosamine -> UMP + N-Acetyl-D-glucosamine1-phosphate in the cytosol. UDP-N-acetyl-D-glucosamine pyrophosphohydrolase (periplasm) (EC 3.6.1.45), encoded by peg.3243.
- H2O + Acetamide -> NH3 + Acetate in the cytosol. Acetamide amidohydrolase (EC 3.5.1.4), encoded by peg.1359.
- ATP + CoA + H+ + fa6 -> PPi + AMP + fa6coa in the cytosol. FACOAL160(ISO) (EC 6.2.1.3), encoded by peg.1027 or peg.2859 or peg.1829 or peg.1036 or peg.1720 or peg.417.
- O2 + flavin_mononucleotide reduced_C17H22N4O9P + ethanesulfonate -> H2O + FMN + Acetaldehyde + Sulfite in the cytosol. FMNH2-dependent monooxygenase (ethanesulfonate), encoded by peg.885.
- 0.884 dATP + 0.6692 dGTP + 0.6684 dCTP + 0.8807 TTP <-> 3.1023 PPi + DNA in the cytosol. DNA synthesis, encoded by (peg.1 and peg.2902 and peg.4050 and peg.2239 and peg.2926 and peg.2525 and peg.2901 and peg.2 and peg.19 and peg.2559 and peg.31 and peg.663 and peg.662 and peg.1661 and peg.1573 and peg.4096 and peg.7 and peg.6 and peg.2283 and peg.1813 and peg.1812 and peg.1596 and peg.1614 and peg.2326 and peg.2325 and peg.606 and peg.2055) or (peg.1 and peg.2902 and peg.4050 and peg.2239 and peg.2926 and peg.2525 and peg.2901 and peg.2 and peg.19 and peg.2559 and peg.31 and peg.663 and peg.662 and peg.1661 and peg.1573 and peg.4096 and peg.7 and peg.6 and peg.2283 and peg.1813 and peg.1812 and peg.1596 and peg.1614 and peg.2326 and peg.2325 and peg.606 and peg.1342).
- 3 O2 + Heme <-> 2 H+ + Heme D in the cytosol. Heme D synthase, encoded by MANUAL or OPEN or PROBLEM.
- ATP + CoA + H+ + hexadecenoate -> PPi + AMP + Hexadecenoyl-CoA in the cytosol. fatty-acid--CoA ligase (hexadecenoate), peroxisomal, encoded by peg.1027 or peg.2859 or peg.1829 or peg.1036 or peg.1720 or peg.417.
- 2-C-methyl-D-erythritol2-4-cyclodiphosphate + Protein dithiol -> H2O + 1-Hydroxy-2-methyl-2-butenyl 4-diphosphate + Protein disulfide in the cytosol. (E)-4-hydroxy-3-methylbut-2-en-1-yl-diphosphate:protein-disulfide (EC 1.17.4.3), encoded by peg.2511.
- NAD + Dihydrolipoamide <-> NADH + H+ + Lipoamide in the cytosol. Dihydrolipoamide:NAD+ oxidoreductase (EC 1.8.1.4), encoded by peg.1463 or peg.2410.
- NADH + H+ + (2E)-Decenoyl-CoA -> NAD + Decanoyl-CoA in the cytosol. acyl-CoA dehydrogenase (decanoyl-CoA), encoded by peg.3724 or peg.3287 or peg.452.
- 5 H2O + Dextrin -> 6 D-Glucose in the cytosol. Maltodextrin glucosidase (dextrin), encoded by peg.3462.
- Generic lipid content -> 6.06e-05 phosphatidylethanolamine ditetradecanoyl + 5.57e-05 phosphatidylethanolamine dihexadecanoyl + 5.15e-05 phosphatidylethanolamine dioctadecanoyl + 5.78e-05 Phosphatidylglycerol ditetradecanoyl + 5.33e-05 Phosphatidylglycerol dihexadecanoyl + 4.95e-05 Phosphatidylglycerol dioctadecanoyl + 5.35e-05 Diisoheptadecanoylphosphatidylethanolamine + 5.35e-05 Dianteisoheptadecanoylphosphatidylethanolamine + 6.06e-05 Diisotetradecanoylphosphatidylethanolamine + 5.8e-05 Diisopentadecanoylphosphatidylethanolamine + 5.8e-05 Dianteisopentadecanoylphosphatidylethanolamine + 5.57e-05 Diisohexadecanoylphosphatidylethanolamine + 5.14e-05 Diisoheptadecanoylphosphatidylglycerol + 5.14e-05 Dianteisoheptadecanoylphosphatidylglycerol + 5.78e-05 Diisotetradecanoylphosphatidylglycerol + 5.55e-05 Diisopentadecanoylphosphatidylglycerol + 5.55e-05 Dianteisopentadecanoylphosphatidylglycerol + 5.33e-05 Diisohexadecanoylphosphatidylglycerol + 2.85e-05 Palmitoylcardiolipin (B. subtilis) + 3.11e-05 Myristoylcardiolipin (B. subtilis) + 2.63e-05 Stearoylcardiolipin (B. subtilis) + 2.74e-05 Isoheptadecanoylcardiolipin (B. subtilis) + 2.74e-05 Anteisoheptadecanoylcardiolipin (B. subtilis) + 2.97e-05 Isopentadecanoylcardiolipin (B. subtilis) + 2.97e-05 Anteisopentadecanoylcardiolipin (B. subtilis) + 2.85e-05 Isohexadecanoylcardiolipin (B. subtilis) in the cytosol. Generic lipid content reaction, spontaneous (no gene).
- O2 + 2 2-Methylbutyryl-CoA -> 2 H2O + 2 Tiglyl-CoA in the cytosol. (S)-2-methylbutanoyl-CoA:oxygen 2,3-oxidoreductase (EC 1.3.99.2), encoded by peg.2419.
- FAD + 2-Methylbutyryl-CoA <-> FADH2 + Tiglyl-CoA in the cytosol. (S)-2-methylbutanoyl-CoA:acceptor 2,3-oxidoreductase (EC 1.3.99.12), encoded by GROWMATCH.
- S-Adenosyl-L-methionine + S + Dethiobiotin -> L-Methionine + H+ + BIOT + 5'-Deoxyadenosine in the cytosol. Biotin synthase (EC 2.8.1.6), encoded by peg.3023.
- O2 + flavin_mononucleotide reduced_C17H22N4O9P + butanesulfonate -> H2O + FMN + Sulfite + Butanal in the cytosol. FMNH2-dependent monooxygenase (butanesulfonate) (EC 1.14.14.5), encoded by peg.885.
- NADP + Sorbitol <-> NADPH + H+ + L-Sorbose in the cytosol. D-glucitol:NADP+ oxidoreductase (EC 1.1.1.289), encoded by GROWMATCH.
- Sucrose <-> Palatinose in the cytosol. Sucrose glucosylmutase (EC 5.4.99.11), encoded by GROWMATCH.
- H2O + Trimetaphosphate <-> H+ + Triphosphate in the cytosol. Trimetaphosphate hydrolase (EC 3.6.1.2), encoded by GROWMATCH.
- Isobutyryl-CoA <-> Butyryl-CoA in the cytosol. 2-Methylpropanoyl-CoA CoA-carbonylmutase (EC 5.4.99.13), encoded by GROWMATCH.
- H2O + L-Threonine phosphate -> Phosphate + H+ + L-Threonine in the cytosol. phospho-L-threonine phosphatase (periplasmic), encoded by GROWMATCH.
- 2-Oxoglutarate + 4-Hydroxy-L-glutamate <-> L-Glutamate + 4-Hydroxy-2-oxoglutarate in the cytosol. 4-Hydroxy-L-glutamate:2-oxoglutarate aminotransferase (EC 2.6.1.23), encoded by peg.3775 or peg.2241.
- 2 L-Glutamate + Oxidizedferredoxin <-> 2-Oxoglutarate + L-Glutamine + 2 H+ + Reducedferredoxin in the cytosol. L-Glutamate:ferredoxin oxidoreductase (transaminating) (EC 1.4.7.1), encoded by peg.660.
- 2-Oxoglutarate + H+ + Isochorismate -> CO2 + Pyruvate + SHCHC in the cytosol. isochorismate:2-oxoglutarate:cyclodienyltransferase(decarboxylating, (EC 2.5.1.64, 4.1.1.71, 4.1.3.-), encoded by peg.3085.
- L-Glutamate + H+ + L-3-Cyanoalanine -> H2O + CO2 + gamma-Glutamyl-3-aminopropiononitrile in the cytosol. (5-Glutamyl)-peptide:amino-acid 5-glutamyltransferase (EC 2.3.2.2), encoded by peg.1845.
- ATP + L-Glutamate + 10-Formyltetrahydrofolate -> ADP + Phosphate + H+ + 10-Formyl-THF-L-glutamate in the cytosol. 10-Formyltetrahydrofolate:L-glutamate ligase (ADP-forming) (EC 6.3.2.12, 6.3.2.17), encoded by peg.2811.
- Acetyl-CoA + Carboxybiotin-carboxyl-carrier protein <-> Malonyl-CoA + Holo-[carboxylase] in the cytosol. Acetyl-CoA:carbon-dioxide ligase (ADP-forming) (EC 6.4.1.2), encoded by peg.2924 and peg.2923.
- ATP + H2CO3 + Holo-[carboxylase] <-> ADP + Phosphate + H+ + Carboxybiotin-carboxyl-carrier protein in the cytosol. biotin-carboxyl-carrier-protein:carbon-dioxide ligase (ADP-forming) (EC 6.3.4.14), encoded by peg.2439 and peg.2438 and peg.2248.